AGORA2 Campylobacter jejuni subsp jejuni 1893: Fructose and mannose metabolism
Organism: Campylobacter jejuni subsp jejuni 1893
5 reactions and 7 genes.

1. D-Fructose 1-Phosphate D-Glyceraldehyde-3-Phosphate-Lyase (FBA2), EC 4.1.2.13
   D-Fructose 1-phosphate <=> Dihydroxyacetone phosphate + D-Glyceraldehyde  (cytosol)
   Genes: CJE79_RS07705
   Rhea 30854; KEGG R02568; MetaNetX MNXR99460

2. GDP-L-Fucose Synthase (GFUCS), EC 1.1.1.271
   GDP-4-dehydro-6-deoxy-alpha-D-mannose(2-) + H+ + NADPH => GDP-L-fucose(2-) + NADP+  (cytosol)
   Genes: CJE79_RS01980
   Rhea 18888; KEGG R05692; MetaNetX MNXR100108

3. Phosphomannomutase (PMANM), EC 5.4.2.8
   D-Mannose 1-phosphate <=> D-Mannose 6-phosphate  (cytosol)
   Genes: CJE79_RS03205
   Rhea 11143; KEGG R01818; MetaNetX MNXR101729

4. salicylaldehyde:NAD+ oxidoreductase (SCALDOR)
   H2O + NAD+ + Salicylaldehyde <=> 2 H+ + NADH + Salicylic acid, o-Hydroxybenzoic acid  (cytosol)
   Genes: CJE79_RS04995 or WP_002868665.1

5. xylose isomerase (XYLI2), EC 5.3.1.5
   D-glucose <=> D-Fructose  (cytosol)
   Genes: WP_002855462.1 or CJE79_RS03415
   MetaNetX MNXR93649